One subsystem of Lactobacillus rossiae DSM 15814 (Tjmoutinho/Lactobacillus), a genome-scale metabolic model of Furfurilactobacillus rossiae DSM 15814: 6 reactions and 1 gene.
The model file names no subsystems; reactions are grouped by the subsystem or pathway that their identifiers have in BiGG, VMH, KEGG or MetaCyc, so a group may be only a fragment of its pathway.

1. hydroxycinnamoyl-CoA:anthocyanidin 3,5-diglucoside 5-O-glucoside-6'''-O-hydroxycinnamoyltransferase, EC 2.3.1.153
   4-Coumaroyl-CoA + Pelargonin ⇌ CoA + Pelargonidin 3-O-beta-D-glucoside 5-O-(6-coumaroyl-beta-D-glucoside)  (cytosol)
   Genes: 1114972_._3_._peg_._1057

2. hydroxycinnamoyl-CoA:anthocyanidin 3,5-diglucoside 5-O-glucoside-6'''-O-hydroxycinnamoyltransferase, EC 2.3.1.153
   Caffeoyl-CoA + Cyanin ⇌ CoA + Cyanidin 3-glucoside 5-caffeoylglucoside  (cytosol)
   Genes: 1114972_._3_._peg_._1057

3. hydroxycinnamoyl-CoA:anthocyanidin 3,5-diglucoside 5-O-glucoside-6'''-O-hydroxycinnamoyltransferase, EC 2.3.1.153
   Caffeoyl-CoA + Delphin ⇌ CoA + Delphinidin 3-glucoside 5-caffoyl-glucoside  (cytosol)
   Genes: 1114972_._3_._peg_._1057

4. hydroxycinnamoyl-CoA:anthocyanidin 3,5-diglucoside 5-O-glucoside-6'''-O-hydroxycinnamoyltransferase, EC 2.3.1.153
   4-Coumaroyl-CoA + Delphin ⇌ CoA + Delphinidin 3-O-beta-D-glucoside 5-O-(6-coumaroyl-beta-D-glucoside)  (cytosol)
   Genes: 1114972_._3_._peg_._1057

5. hydroxycinnamoyl-CoA:anthocyanidin 3,5-diglucoside 5-O-glucoside-6'''-O-hydroxycinnamoyltransferase, EC 2.3.1.153
   Caffeoyl-CoA + Pelargonin ⇌ CoA + Pelargonidin 3-glucoside 5-caffeoylglucoside  (cytosol)
   Genes: 1114972_._3_._peg_._1057

6. hydroxycinnamoyl-CoA:anthocyanidin 3,5-diglucoside 5-O-glucoside-6'''-O-hydroxycinnamoyltransferase, EC 2.3.1.153
   4-Coumaroyl-CoA + Cyanin ⇌ CoA + Cyanidin 3-O-beta-D-glucoside 5-O-(6-coumaroyl-beta-D-glucoside)  (cytosol)
   Genes: 1114972_._3_._peg_._1057

Subsystem: Anthocyanin biosynthesis